Glycerolipid metabolism in Saccharomyces cerevisiae S288C (part 2 of 3)
Subsystem of The Consensus Genome-Scale Metabolic Model of Yeast (hongzhonglu/digital_cell_course), a genome-scale metabolic model of Saccharomyces cerevisiae S288C. It holds 361 reactions and 29 genes.

111. PE (1-18:1, 2-16:1) diacylglycerol (1-18:0, 2-18:1) acyltransferase, ER membrane, EC 2.3.1.158
   diglyceride (1-18:0, 2-18:1) + phosphatidylethanolamine (1-18:1, 2-16:1) <=> triglyceride (1-18:0, 2-18:1, 3-16:1) + 1-acylglycerophosphoethanolamine (18:1)  (endoplasmic reticulum membrane)
   Genes: LRO1 [YNR008W]
   Evidence: PMID 22345606

112. PC (1-16:0, 2-16:1) diacylglycerol (1-18:0, 2-18:1) acyltransferase, ER membrane, EC 2.3.1.158
   diglyceride (1-18:0, 2-18:1) + phosphatidylcholine (1-16:0, 2-16:1) <=> triglyceride (1-18:0, 2-18:1, 3-16:1) + 1-acylglycerophosphocholine (16:0)  (endoplasmic reticulum membrane)
   Genes: LRO1 [YNR008W]
   Evidence: PMID 22345606

113. PC (1-16:1, 2-16:1) diacylglycerol (1-18:0, 2-18:1) acyltransferase, ER membrane, EC 2.3.1.158
   diglyceride (1-18:0, 2-18:1) + phosphatidylcholine (1-16:1, 2-16:1) <=> triglyceride (1-18:0, 2-18:1, 3-16:1) + 1-acylglycerophosphocholine (16:1)  (endoplasmic reticulum membrane)
   Genes: LRO1 [YNR008W]
   Evidence: PMID 22345606

114. PC (1-18:1, 2-16:1) diacylglycerol (1-18:0, 2-18:1) acyltransferase, ER membrane, EC 2.3.1.158
   diglyceride (1-18:0, 2-18:1) + phosphatidylcholine (1-18:1, 2-16:1) <=> triglyceride (1-18:0, 2-18:1, 3-16:1) + 1-acylglycerophosphocholine (18:1)  (endoplasmic reticulum membrane)
   Genes: LRO1 [YNR008W]
   Evidence: PMID 22345606

115. PC (1-18:1, 2-18:1) diacylglycerol (1-18:0, 2-18:1) acyltransferase, ER membrane, EC 2.3.1.158
   diglyceride (1-18:0, 2-18:1) + phosphatidylcholine (1-18:1, 2-18:1) <=> triglyceride (1-18:0, 2-18:1, 3-18:1) + 1-acylglycerophosphocholine (18:1)  (endoplasmic reticulum membrane)
   Genes: LRO1 [YNR008W]
   Evidence: PMID 22345606

116. PE (1-16:0, 2-18:1) diacylglycerol (1-18:0, 2-18:1) acyltransferase, ER membrane, EC 2.3.1.158
   diglyceride (1-18:0, 2-18:1) + phosphatidylethanolamine (1-16:0, 2-18:1) <=> triglyceride (1-18:0, 2-18:1, 3-18:1) + 1-acylglycerophosphoethanolamine (16:0)  (endoplasmic reticulum membrane)
   Genes: LRO1 [YNR008W]
   Evidence: PMID 22345606

117. PE (1-16:1, 2-18:1) diacylglycerol (1-18:0, 2-18:1) acyltransferase, ER membrane, EC 2.3.1.158
   diglyceride (1-18:0, 2-18:1) + phosphatidylethanolamine (1-16:1, 2-18:1) <=> triglyceride (1-18:0, 2-18:1, 3-18:1) + 1-acylglycerophosphoethanolamine (16:1)  (endoplasmic reticulum membrane)
   Genes: LRO1 [YNR008W]
   Evidence: PMID 22345606

118. PE (1-18:0, 2-18:1) diacylglycerol (1-18:0, 2-18:1) acyltransferase, ER membrane, EC 2.3.1.158
   diglyceride (1-18:0, 2-18:1) + phosphatidylethanolamine (1-18:0, 2-18:1) <=> triglyceride (1-18:0, 2-18:1, 3-18:1) + 1-acylglycerophosphoethanolamine (18:0)  (endoplasmic reticulum membrane)
   Genes: LRO1 [YNR008W]
   Evidence: PMID 22345606

119. PE (1-18:1, 2-18:1) diacylglycerol (1-18:0, 2-18:1) acyltransferase, ER membrane, EC 2.3.1.158
   diglyceride (1-18:0, 2-18:1) + phosphatidylethanolamine (1-18:1, 2-18:1) <=> triglyceride (1-18:0, 2-18:1, 3-18:1) + 1-acylglycerophosphoethanolamine (18:1)  (endoplasmic reticulum membrane)
   Genes: LRO1 [YNR008W]
   Evidence: PMID 22345606

120. PC (1-16:0, 2-18:1) diacylglycerol (1-18:0, 2-18:1) acyltransferase, ER membrane, EC 2.3.1.158
   diglyceride (1-18:0, 2-18:1) + phosphatidylcholine (1-16:0, 2-18:1) <=> triglyceride (1-18:0, 2-18:1, 3-18:1) + 1-acylglycerophosphocholine (16:0)  (endoplasmic reticulum membrane)
   Genes: LRO1 [YNR008W]
   Evidence: PMID 22345606

121. PC (1-16:1, 2-18:1) diacylglycerol (1-18:0, 2-18:1) acyltransferase, ER membrane, EC 2.3.1.158
   diglyceride (1-18:0, 2-18:1) + phosphatidylcholine (1-16:1, 2-18:1) <=> triglyceride (1-18:0, 2-18:1, 3-18:1) + 1-acylglycerophosphocholine (16:1)  (endoplasmic reticulum membrane)
   Genes: LRO1 [YNR008W]
   Evidence: PMID 22345606

122. PC (1-18:0, 2-18:1) diacylglycerol (1-18:0, 2-18:1) acyltransferase, ER membrane, EC 2.3.1.158
   diglyceride (1-18:0, 2-18:1) + phosphatidylcholine (1-18:0, 2-18:1) <=> triglyceride (1-18:0, 2-18:1, 3-18:1) + 1-acylglycerophosphocholine (18:0)  (endoplasmic reticulum membrane)
   Genes: LRO1 [YNR008W]
   Evidence: PMID 22345606

123. PC (1-18:0, 2-16:1) diacylglycerol (1-18:1, 2-18:1) acyltransferase, ER membrane, EC 2.3.1.158
   diglyceride (1-18:1, 2-18:1) + phosphatidylcholine (1-18:0, 2-16:1) <=> triglyceride (1-18:1, 2-18:1, 3-16:1) + 1-acylglycerophosphocholine (18:0)  (endoplasmic reticulum membrane)
   Genes: LRO1 [YNR008W]
   Evidence: PMID 22345606

124. PE (1-16:0, 2-16:1) diacylglycerol (1-18:1, 2-18:1) acyltransferase, ER membrane, EC 2.3.1.158
   diglyceride (1-18:1, 2-18:1) + phosphatidylethanolamine (1-16:0, 2-16:1) <=> triglyceride (1-18:1, 2-18:1, 3-16:1) + 1-acylglycerophosphoethanolamine (16:0)  (endoplasmic reticulum membrane)
   Genes: LRO1 [YNR008W]
   Evidence: PMID 22345606

125. PE (1-16:1, 2-16:1) diacylglycerol (1-18:1, 2-18:1) acyltransferase, ER membrane, EC 2.3.1.158
   diglyceride (1-18:1, 2-18:1) + phosphatidylethanolamine (1-16:1, 2-16:1) <=> triglyceride (1-18:1, 2-18:1, 3-16:1) + 1-acylglycerophosphoethanolamine (16:1)  (endoplasmic reticulum membrane)
   Genes: LRO1 [YNR008W]
   Evidence: PMID 22345606

126. PE (1-18:0, 2-16:1) diacylglycerol (1-18:1, 2-18:1) acyltransferase, ER membrane, EC 2.3.1.158
   diglyceride (1-18:1, 2-18:1) + phosphatidylethanolamine (1-18:0, 2-16:1) <=> triglyceride (1-18:1, 2-18:1, 3-16:1) + 1-acylglycerophosphoethanolamine (18:0)  (endoplasmic reticulum membrane)
   Genes: LRO1 [YNR008W]
   Evidence: PMID 22345606

127. PE (1-18:1, 2-16:1) diacylglycerol (1-18:1, 2-18:1) acyltransferase, ER membrane, EC 2.3.1.158
   diglyceride (1-18:1, 2-18:1) + phosphatidylethanolamine (1-18:1, 2-16:1) <=> triglyceride (1-18:1, 2-18:1, 3-16:1) + 1-acylglycerophosphoethanolamine (18:1)  (endoplasmic reticulum membrane)
   Genes: LRO1 [YNR008W]
   Evidence: PMID 22345606

128. PC (1-16:0, 2-16:1) diacylglycerol (1-18:1, 2-18:1) acyltransferase, ER membrane, EC 2.3.1.158
   diglyceride (1-18:1, 2-18:1) + phosphatidylcholine (1-16:0, 2-16:1) <=> triglyceride (1-18:1, 2-18:1, 3-16:1) + 1-acylglycerophosphocholine (16:0)  (endoplasmic reticulum membrane)
   Genes: LRO1 [YNR008W]
   Evidence: PMID 22345606

129. PC (1-16:1, 2-16:1) diacylglycerol (1-18:1, 2-18:1) acyltransferase, ER membrane, EC 2.3.1.158
   diglyceride (1-18:1, 2-18:1) + phosphatidylcholine (1-16:1, 2-16:1) <=> triglyceride (1-18:1, 2-18:1, 3-16:1) + 1-acylglycerophosphocholine (16:1)  (endoplasmic reticulum membrane)
   Genes: LRO1 [YNR008W]
   Evidence: PMID 22345606

130. PC (1-18:1, 2-16:1) diacylglycerol (1-18:1, 2-18:1) acyltransferase, ER membrane, EC 2.3.1.158
   diglyceride (1-18:1, 2-18:1) + phosphatidylcholine (1-18:1, 2-16:1) <=> triglyceride (1-18:1, 2-18:1, 3-16:1) + 1-acylglycerophosphocholine (18:1)  (endoplasmic reticulum membrane)
   Genes: LRO1 [YNR008W]
   Evidence: PMID 22345606

131. PC (1-18:1, 2-18:1) diacylglycerol (1-18:1, 2-18:1) acyltransferase, ER membrane, EC 2.3.1.158
   diglyceride (1-18:1, 2-18:1) + phosphatidylcholine (1-18:1, 2-18:1) <=> triglyceride (1-18:1, 2-18:1, 3-18:1) + 1-acylglycerophosphocholine (18:1)  (endoplasmic reticulum membrane)
   Genes: LRO1 [YNR008W]
   Evidence: PMID 22345606

132. PE (1-16:0, 2-18:1) diacylglycerol (1-18:1, 2-18:1) acyltransferase, ER membrane, EC 2.3.1.158
   diglyceride (1-18:1, 2-18:1) + phosphatidylethanolamine (1-16:0, 2-18:1) <=> triglyceride (1-18:1, 2-18:1, 3-18:1) + 1-acylglycerophosphoethanolamine (16:0)  (endoplasmic reticulum membrane)
   Genes: LRO1 [YNR008W]
   Evidence: PMID 22345606

133. PE (1-16:1, 2-18:1) diacylglycerol (1-18:1, 2-18:1) acyltransferase, ER membrane, EC 2.3.1.158
   diglyceride (1-18:1, 2-18:1) + phosphatidylethanolamine (1-16:1, 2-18:1) <=> triglyceride (1-18:1, 2-18:1, 3-18:1) + 1-acylglycerophosphoethanolamine (16:1)  (endoplasmic reticulum membrane)
   Genes: LRO1 [YNR008W]
   Evidence: PMID 22345606

134. PE (1-18:0, 2-18:1) diacylglycerol (1-18:1, 2-18:1) acyltransferase, ER membrane, EC 2.3.1.158
   diglyceride (1-18:1, 2-18:1) + phosphatidylethanolamine (1-18:0, 2-18:1) <=> triglyceride (1-18:1, 2-18:1, 3-18:1) + 1-acylglycerophosphoethanolamine (18:0)  (endoplasmic reticulum membrane)
   Genes: LRO1 [YNR008W]
   Evidence: PMID 22345606

135. PE (1-18:1, 2-18:1) diacylglycerol (1-18:1, 2-18:1) acyltransferase, ER membrane, EC 2.3.1.158
   diglyceride (1-18:1, 2-18:1) + phosphatidylethanolamine (1-18:1, 2-18:1) <=> triglyceride (1-18:1, 2-18:1, 3-18:1) + 1-acylglycerophosphoethanolamine (18:1)  (endoplasmic reticulum membrane)
   Genes: LRO1 [YNR008W]
   Evidence: PMID 22345606

136. PC (1-16:0, 2-18:1) diacylglycerol (1-18:1, 2-18:1) acyltransferase, ER membrane, EC 2.3.1.158
   diglyceride (1-18:1, 2-18:1) + phosphatidylcholine (1-16:0, 2-18:1) <=> triglyceride (1-18:1, 2-18:1, 3-18:1) + 1-acylglycerophosphocholine (16:0)  (endoplasmic reticulum membrane)
   Genes: LRO1 [YNR008W]
   Evidence: PMID 22345606

137. PC (1-16:1, 2-18:1) diacylglycerol (1-18:1, 2-18:1) acyltransferase, ER membrane, EC 2.3.1.158
   diglyceride (1-18:1, 2-18:1) + phosphatidylcholine (1-16:1, 2-18:1) <=> triglyceride (1-18:1, 2-18:1, 3-18:1) + 1-acylglycerophosphocholine (16:1)  (endoplasmic reticulum membrane)
   Genes: LRO1 [YNR008W]
   Evidence: PMID 22345606

138. PC (1-18:0, 2-18:1) diacylglycerol (1-18:1, 2-18:1) acyltransferase, ER membrane, EC 2.3.1.158
   diglyceride (1-18:1, 2-18:1) + phosphatidylcholine (1-18:0, 2-18:1) <=> triglyceride (1-18:1, 2-18:1, 3-18:1) + 1-acylglycerophosphocholine (18:0)  (endoplasmic reticulum membrane)
   Genes: LRO1 [YNR008W]
   Evidence: PMID 22345606

139. diacylglycerol acyltransferase (1-16:0, 2-16:1, 3-18:0), ER membrane, EC 2.3.1.20, 2.3.1.22, 2.3.1.26
   stearoyl-CoA + diglyceride (1-16:0, 2-16:1) => CoA + triglyceride (1-16:0, 2-16:1, 3-18:0)  (endoplasmic reticulum membrane)
   Genes: ARE1 [YCR048W] or ARE2 [YNR019W] or DGA1 [YOR245C]
   Evidence: PMID 22345606

140. diacylglycerol acyltransferase (1-16:0, 2-16:1, 3-18:1), ER membrane, EC 2.3.1.20, 2.3.1.22, 2.3.1.26
   oleoyl-CoA + diglyceride (1-16:0, 2-16:1) => CoA + triglyceride (1-16:0, 2-16:1, 3-18:1)  (endoplasmic reticulum membrane)
   Genes: ARE1 [YCR048W] or ARE2 [YNR019W] or DGA1 [YOR245C]
   Evidence: PMID 22345606

141. 1-acyl-sn-glycerol-3-phosphate acyltransferase (1-16:0, 2-18:1), ER membrane, EC 2.3.1.23, 2.3.1.51
   oleoyl-CoA + 1-acyl-sn-glycerol 3-phosphate (16:0) => CoA + phosphatidate (1-16:0, 2-18:1)  (endoplasmic reticulum membrane)
   Genes: SLC1 [YDL052C] or ALE1 [YOR175C]
   Evidence: PMID 22345606

142. PA phosphatase (1-16:0, 2-18:1), ER membrane, EC 3.1.3.4
   H2O + phosphatidate (1-16:0, 2-18:1) => 2 H+ + phosphate + diglyceride (1-16:0, 2-18:1)  (endoplasmic reticulum membrane)
   Genes: PAH1 [YMR165C]
   Evidence: PMID 22345606
   Note: model.S(1281,1037) curated (PR #222)

143. diacylglycerol acyltransferase (1-16:0, 2-18:1, 3-16:0), ER membrane, EC 2.3.1.20, 2.3.1.22, 2.3.1.26
   palmitoyl-CoA + diglyceride (1-16:0, 2-18:1) => CoA + triglyceride (1-16:0, 2-18:1, 3-16:0)  (endoplasmic reticulum membrane)
   Genes: ARE1 [YCR048W] or ARE2 [YNR019W] or DGA1 [YOR245C]
   Evidence: PMID 22345606

144. diacylglycerol acyltransferase (1-16:0, 2-18:1, 3-16:1), ER membrane, EC 2.3.1.20, 2.3.1.22, 2.3.1.26
   palmitoleoyl-CoA(4-) + diglyceride (1-16:0, 2-18:1) => CoA + triglyceride (1-16:0, 2-18:1, 3-16:1)  (endoplasmic reticulum membrane)
   Genes: ARE1 [YCR048W] or ARE2 [YNR019W] or DGA1 [YOR245C]
   Evidence: PMID 22345606

145. diacylglycerol acyltransferase (1-16:0, 2-18:1, 3-18:0), ER membrane, EC 2.3.1.20, 2.3.1.22, 2.3.1.26
   stearoyl-CoA + diglyceride (1-16:0, 2-18:1) => CoA + triglyceride (1-16:0, 2-18:1, 3-18:0)  (endoplasmic reticulum membrane)
   Genes: ARE1 [YCR048W] or ARE2 [YNR019W] or DGA1 [YOR245C]
   Evidence: PMID 22345606

146. diacylglycerol acyltransferase (1-16:0, 2-18:1, 3-18:1), ER membrane, EC 2.3.1.20, 2.3.1.22, 2.3.1.26
   oleoyl-CoA + diglyceride (1-16:0, 2-18:1) => CoA + triglyceride (1-16:0, 2-18:1, 3-18:1)  (endoplasmic reticulum membrane)
   Genes: ARE1 [YCR048W] or ARE2 [YNR019W] or DGA1 [YOR245C]
   Evidence: PMID 22345606

147. glycerol-3-phosphate acyltransferase (16:1), ER membrane, EC 2.3.1.15, 2.3.1.42
   2 H+ + palmitoleoyl-CoA(4-) + glycerol 3-phosphate => CoA + 1-acyl-sn-glycerol 3-phosphate (16:1)  (endoplasmic reticulum membrane)
   Genes: SCT1 [YBL011W] or GPT2 [YKR067W]
   Evidence: PMID 22345606
   Note: model.S(1281,1001) curated (PR #222)

148. 1-acyl-sn-glycerol-3-phosphate acyltransferase (1-16:1, 2-16:1), ER membrane, EC 2.3.1.23, 2.3.1.51
   palmitoleoyl-CoA(4-) + 1-acyl-sn-glycerol 3-phosphate (16:1) => CoA + phosphatidate (1-16:1, 2-16:1)  (endoplasmic reticulum membrane)
   Genes: ALE1 [YOR175C]
   Evidence: PMID 22345606

149. PA phosphatase (1-16:1, 2-16:1), ER membrane, EC 3.1.3.4
   H2O + phosphatidate (1-16:1, 2-16:1) => 2 H+ + phosphate + diglyceride (1-16:1, 2-16:1)  (endoplasmic reticulum membrane)
   Genes: PAH1 [YMR165C]
   Evidence: PMID 22345606
   Note: model.S(1281,1038) curated (PR #222)

150. diacylglycerol acyltransferase (1-16:1, 2-16:1, 3-16:0), ER membrane, EC 2.3.1.20, 2.3.1.22, 2.3.1.26
   palmitoyl-CoA + diglyceride (1-16:1, 2-16:1) => CoA + triglyceride (1-16:1, 2-16:1, 3-16:0)  (endoplasmic reticulum membrane)
   Genes: ARE1 [YCR048W] or ARE2 [YNR019W] or DGA1 [YOR245C]
   Evidence: PMID 22345606

151. diacylglycerol acyltransferase (1-16:1, 2-16:1, 3-16:1), ER membrane, EC 2.3.1.20, 2.3.1.22, 2.3.1.26
   palmitoleoyl-CoA(4-) + diglyceride (1-16:1, 2-16:1) => CoA + triglyceride (1-16:1, 2-16:1, 3-16:1)  (endoplasmic reticulum membrane)
   Genes: ARE1 [YCR048W] or ARE2 [YNR019W] or DGA1 [YOR245C]
   Evidence: PMID 22345606

152. diacylglycerol acyltransferase (1-16:1, 2-16:1, 3-18:0), ER membrane, EC 2.3.1.20, 2.3.1.22, 2.3.1.26
   stearoyl-CoA + diglyceride (1-16:1, 2-16:1) => CoA + triglyceride (1-16:1, 2-16:1, 3-18:0)  (endoplasmic reticulum membrane)
   Genes: ARE1 [YCR048W] or ARE2 [YNR019W] or DGA1 [YOR245C]
   Evidence: PMID 22345606

153. diacylglycerol acyltransferase (1-16:1, 2-16:1, 3-18:1), ER membrane, EC 2.3.1.20, 2.3.1.22, 2.3.1.26
   oleoyl-CoA + diglyceride (1-16:1, 2-16:1) => CoA + triglyceride (1-16:1, 2-16:1, 3-18:1)  (endoplasmic reticulum membrane)
   Genes: ARE1 [YCR048W] or ARE2 [YNR019W] or DGA1 [YOR245C]
   Evidence: PMID 22345606

154. 1-acyl-sn-glycerol-3-phosphate acyltransferase (1-16:1, 2-18:1), ER membrane, EC 2.3.1.23, 2.3.1.51
   oleoyl-CoA + 1-acyl-sn-glycerol 3-phosphate (16:1) => CoA + phosphatidate (1-16:1, 2-18:1)  (endoplasmic reticulum membrane)
   Genes: SLC1 [YDL052C] or ALE1 [YOR175C]
   Evidence: PMID 22345606

155. PA phosphatase (1-16:1, 2-18:1), ER membrane, EC 3.1.3.4
   H2O + phosphatidate (1-16:1, 2-18:1) => 2 H+ + phosphate + diglyceride (1-16:1, 2-18:1)  (endoplasmic reticulum membrane)
   Genes: PAH1 [YMR165C]
   Evidence: PMID 22345606
   Note: model.S(1281,1039) curated (PR #222)

156. diacylglycerol acyltransferase (1-16:1, 2-18:1, 3-16:0), ER membrane, EC 2.3.1.20, 2.3.1.22, 2.3.1.26
   palmitoyl-CoA + diglyceride (1-16:1, 2-18:1) => CoA + triglyceride (1-16:1, 2-18:1, 3-16:0)  (endoplasmic reticulum membrane)
   Genes: ARE1 [YCR048W] or ARE2 [YNR019W] or DGA1 [YOR245C]
   Evidence: PMID 22345606

157. diacylglycerol acyltransferase (1-16:1, 2-18:1, 3-16:1), ER membrane, EC 2.3.1.20, 2.3.1.22, 2.3.1.26
   palmitoleoyl-CoA(4-) + diglyceride (1-16:1, 2-18:1) => CoA + triglyceride (1-16:1, 2-18:1, 3-16:1)  (endoplasmic reticulum membrane)
   Genes: ARE1 [YCR048W] or ARE2 [YNR019W] or DGA1 [YOR245C]
   Evidence: PMID 22345606

158. diacylglycerol acyltransferase (1-16:1, 2-18:1, 3-18:0), ER membrane, EC 2.3.1.20, 2.3.1.22, 2.3.1.26
   stearoyl-CoA + diglyceride (1-16:1, 2-18:1) => CoA + triglyceride (1-16:1, 2-18:1, 3-18:0)  (endoplasmic reticulum membrane)
   Genes: ARE1 [YCR048W] or ARE2 [YNR019W] or DGA1 [YOR245C]
   Evidence: PMID 22345606

159. diacylglycerol acyltransferase (1-16:1, 2-18:1, 3-18:1), ER membrane, EC 2.3.1.20, 2.3.1.22, 2.3.1.26
   oleoyl-CoA + diglyceride (1-16:1, 2-18:1) => CoA + triglyceride (1-16:1, 2-18:1, 3-18:1)  (endoplasmic reticulum membrane)
   Genes: ARE1 [YCR048W] or ARE2 [YNR019W] or DGA1 [YOR245C]
   Evidence: PMID 22345606

160. glycerol-3-phosphate acyltransferase (18:0), ER membrane, EC 2.3.1.15, 2.3.1.42
   2 H+ + stearoyl-CoA + glycerol 3-phosphate => CoA + 1-acyl-sn-glycerol 3-phosphate (18:0)  (endoplasmic reticulum membrane)
   Genes: GPT2 [YKR067W]
   Evidence: PMID 22345606
   Note: model.S(1281,1002) curated (PR #222)

161. 1-acyl-sn-glycerol-3-phosphate acyltransferase (1-18:0, 2-16:1), ER membrane, EC 2.3.1.23, 2.3.1.51
   palmitoleoyl-CoA(4-) + 1-acyl-sn-glycerol 3-phosphate (18:0) => CoA + phosphatidate (1-18:0, 2-16:1)  (endoplasmic reticulum membrane)
   Genes: ALE1 [YOR175C]
   Evidence: PMID 22345606

162. PA phosphatase (1-18:0, 2-16:1), ER membrane, EC 3.1.3.4
   H2O + phosphatidate (1-18:0, 2-16:1) => 2 H+ + phosphate + diglyceride (1-18:0, 2-16:1)  (endoplasmic reticulum membrane)
   Genes: PAH1 [YMR165C]
   Evidence: PMID 22345606
   Note: model.S(1281,1040) curated (PR #222)

163. diacylglycerol acyltransferase (1-18:0, 2-16:1, 3-16:0), ER membrane, EC 2.3.1.20, 2.3.1.22, 2.3.1.26
   palmitoyl-CoA + diglyceride (1-18:0, 2-16:1) => CoA + triglyceride (1-18:0, 2-16:1, 3-16:0)  (endoplasmic reticulum membrane)
   Genes: ARE1 [YCR048W] or ARE2 [YNR019W] or DGA1 [YOR245C]
   Evidence: PMID 22345606

164. diacylglycerol acyltransferase (1-18:0, 2-16:1, 3-16:1), ER membrane, EC 2.3.1.20, 2.3.1.22, 2.3.1.26
   palmitoleoyl-CoA(4-) + diglyceride (1-18:0, 2-16:1) => CoA + triglyceride (1-18:0, 2-16:1, 3-16:1)  (endoplasmic reticulum membrane)
   Genes: ARE1 [YCR048W] or ARE2 [YNR019W] or DGA1 [YOR245C]
   Evidence: PMID 22345606

165. diacylglycerol acyltransferase (1-18:0, 2-16:1, 3-18:0), ER membrane, EC 2.3.1.20, 2.3.1.22, 2.3.1.26
   stearoyl-CoA + diglyceride (1-18:0, 2-16:1) => CoA + triglyceride (1-18:0, 2-16:1, 3-18:0)  (endoplasmic reticulum membrane)
   Genes: ARE1 [YCR048W] or ARE2 [YNR019W] or DGA1 [YOR245C]
   Evidence: PMID 22345606

166. diacylglycerol acyltransferase (1-18:0, 2-16:1, 3-18:1), ER membrane, EC 2.3.1.20, 2.3.1.22, 2.3.1.26
   oleoyl-CoA + diglyceride (1-18:0, 2-16:1) => CoA + triglyceride (1-18:0, 2-16:1, 3-18:1)  (endoplasmic reticulum membrane)
   Genes: ARE1 [YCR048W] or ARE2 [YNR019W] or DGA1 [YOR245C]
   Evidence: PMID 22345606

167. 1-acyl-sn-glycerol-3-phosphate acyltransferase (1-18:0, 2-18:1), ER membrane, EC 2.3.1.23, 2.3.1.51
   oleoyl-CoA + 1-acyl-sn-glycerol 3-phosphate (18:0) => CoA + phosphatidate (1-18:0, 2-18:1)  (endoplasmic reticulum membrane)
   Genes: SLC1 [YDL052C] or ALE1 [YOR175C]
   Evidence: PMID 22345606

168. PA phosphatase (1-18:0, 2-18:1), ER membrane, EC 3.1.3.4
   H2O + phosphatidate (1-18:0, 2-18:1) => 2 H+ + phosphate + diglyceride (1-18:0, 2-18:1)  (endoplasmic reticulum membrane)
   Genes: PAH1 [YMR165C]
   Evidence: PMID 22345606
   Note: model.S(1281,1041) curated (PR #222)

169. diacylglycerol acyltransferase (1-18:0, 2-18:1, 3-16:0), ER membrane, EC 2.3.1.20, 2.3.1.22, 2.3.1.26
   palmitoyl-CoA + diglyceride (1-18:0, 2-18:1) => CoA + triglyceride (1-18:0, 2-18:1, 3-16:0)  (endoplasmic reticulum membrane)
   Genes: ARE1 [YCR048W] or ARE2 [YNR019W] or DGA1 [YOR245C]
   Evidence: PMID 22345606

170. diacylglycerol acyltransferase (1-18:0, 2-18:1, 3-16:1), ER membrane, EC 2.3.1.20, 2.3.1.22, 2.3.1.26
   palmitoleoyl-CoA(4-) + diglyceride (1-18:0, 2-18:1) => CoA + triglyceride (1-18:0, 2-18:1, 3-16:1)  (endoplasmic reticulum membrane)
   Genes: ARE1 [YCR048W] or ARE2 [YNR019W] or DGA1 [YOR245C]
   Evidence: PMID 22345606

171. diacylglycerol acyltransferase (1-18:0, 2-18:1, 3-18:0), ER membrane, EC 2.3.1.20, 2.3.1.22, 2.3.1.26
   stearoyl-CoA + diglyceride (1-18:0, 2-18:1) => CoA + triglyceride (1-18:0, 2-18:1, 3-18:0)  (endoplasmic reticulum membrane)
   Genes: ARE1 [YCR048W] or ARE2 [YNR019W] or DGA1 [YOR245C]
   Evidence: PMID 22345606

172. diacylglycerol acyltransferase (1-18:0, 2-18:1, 3-18:1), ER membrane, EC 2.3.1.20, 2.3.1.22, 2.3.1.26
   oleoyl-CoA + diglyceride (1-18:0, 2-18:1) => CoA + triglyceride (1-18:0, 2-18:1, 3-18:1)  (endoplasmic reticulum membrane)
   Genes: ARE1 [YCR048W] or ARE2 [YNR019W] or DGA1 [YOR245C]
   Evidence: PMID 22345606

173. glycerol-3-phosphate acyltransferase (18:1), ER membrane, EC 2.3.1.15, 2.3.1.42
   2 H+ + oleoyl-CoA + glycerol 3-phosphate => CoA + 1-acyl-sn-glycerol 3-phosphate (18:1)  (endoplasmic reticulum membrane)
   Genes: GPT2 [YKR067W]
   Evidence: PMID 22345606
   Note: model.S(1281,1003) curated (PR #222)

174. 1-acyl-sn-glycerol-3-phosphate acyltransferase (1-18:1, 2-16:1), ER membrane, EC 2.3.1.23, 2.3.1.51
   palmitoleoyl-CoA(4-) + 1-acyl-sn-glycerol 3-phosphate (18:1) => CoA + phosphatidate (1-18:1, 2-16:1)  (endoplasmic reticulum membrane)
   Genes: ALE1 [YOR175C]
   Evidence: PMID 22345606

175. PA phosphatase (1-18:1, 2-16:1), ER membrane, EC 3.1.3.4
   H2O + phosphatidate (1-18:1, 2-16:1) => 2 H+ + phosphate + diglyceride (1-18:1, 2-16:1)  (endoplasmic reticulum membrane)
   Genes: PAH1 [YMR165C]
   Evidence: PMID 22345606
   Note: model.S(1281,1042) curated (PR #222)

176. diacylglycerol acyltransferase (1-18:1, 2-16:1, 3-16:0), ER membrane, EC 2.3.1.20, 2.3.1.22, 2.3.1.26
   palmitoyl-CoA + diglyceride (1-18:1, 2-16:1) => CoA + triglyceride (1-18:1, 2-16:1, 3-16:0)  (endoplasmic reticulum membrane)
   Genes: ARE1 [YCR048W] or ARE2 [YNR019W] or DGA1 [YOR245C]
   Evidence: PMID 22345606

177. diacylglycerol acyltransferase (1-18:1, 2-16:1, 3-16:1), ER membrane, EC 2.3.1.20, 2.3.1.22, 2.3.1.26
   palmitoleoyl-CoA(4-) + diglyceride (1-18:1, 2-16:1) => CoA + triglyceride (1-18:1, 2-16:1, 3-16:1)  (endoplasmic reticulum membrane)
   Genes: ARE1 [YCR048W] or ARE2 [YNR019W] or DGA1 [YOR245C]
   Evidence: PMID 22345606

178. diacylglycerol acyltransferase (1-18:1, 2-16:1, 3-18:0), ER membrane, EC 2.3.1.20, 2.3.1.22, 2.3.1.26
   stearoyl-CoA + diglyceride (1-18:1, 2-16:1) => CoA + triglyceride (1-18:1, 2-16:1, 3-18:0)  (endoplasmic reticulum membrane)
   Genes: ARE1 [YCR048W] or ARE2 [YNR019W] or DGA1 [YOR245C]
   Evidence: PMID 22345606

179. diacylglycerol acyltransferase (1-18:1, 2-16:1, 3-18:1), ER membrane, EC 2.3.1.20, 2.3.1.22, 2.3.1.26
   oleoyl-CoA + diglyceride (1-18:1, 2-16:1) => CoA + triglyceride (1-18:1, 2-16:1, 3-18:1)  (endoplasmic reticulum membrane)
   Genes: ARE1 [YCR048W] or ARE2 [YNR019W] or DGA1 [YOR245C]
   Evidence: PMID 22345606

180. 1-acyl-sn-glycerol-3-phosphate acyltransferase (1-18:1, 2-18:1), ER membrane, EC 2.3.1.23, 2.3.1.51
   oleoyl-CoA + 1-acyl-sn-glycerol 3-phosphate (18:1) => CoA + phosphatidate (1-18:1, 2-18:1)  (endoplasmic reticulum membrane)
   Genes: SLC1 [YDL052C] or ALE1 [YOR175C]
   Evidence: PMID 22345606

181. PA phosphatase (1-18:1, 2-18:1), ER membrane, EC 3.1.3.4
   H2O + phosphatidate (1-18:1, 2-18:1) => 2 H+ + phosphate + diglyceride (1-18:1, 2-18:1)  (endoplasmic reticulum membrane)
   Genes: PAH1 [YMR165C]
   Evidence: PMID 22345606
   Note: model.S(1281,1043) curated (PR #222)

182. diacylglycerol acyltransferase (1-18:1, 2-18:1, 3-16:0), ER membrane, EC 2.3.1.20, 2.3.1.22, 2.3.1.26
   palmitoyl-CoA + diglyceride (1-18:1, 2-18:1) => CoA + triglyceride (1-18:1, 2-18:1, 3-16:0)  (endoplasmic reticulum membrane)
   Genes: ARE1 [YCR048W] or ARE2 [YNR019W] or DGA1 [YOR245C]
   Evidence: PMID 22345606

183. diacylglycerol acyltransferase (1-18:1, 2-18:1, 3-16:1), ER membrane, EC 2.3.1.20, 2.3.1.22, 2.3.1.26
   palmitoleoyl-CoA(4-) + diglyceride (1-18:1, 2-18:1) => CoA + triglyceride (1-18:1, 2-18:1, 3-16:1)  (endoplasmic reticulum membrane)
   Genes: ARE1 [YCR048W] or ARE2 [YNR019W] or DGA1 [YOR245C]
   Evidence: PMID 22345606

184. diacylglycerol acyltransferase (1-18:1, 2-18:1, 3-18:0), ER membrane, EC 2.3.1.20, 2.3.1.22, 2.3.1.26
   stearoyl-CoA + diglyceride (1-18:1, 2-18:1) => CoA + triglyceride (1-18:1, 2-18:1, 3-18:0)  (endoplasmic reticulum membrane)
   Genes: ARE1 [YCR048W] or ARE2 [YNR019W] or DGA1 [YOR245C]
   Evidence: PMID 22345606

185. diacylglycerol acyltransferase (1-18:1, 2-18:1, 3-18:1), ER membrane, EC 2.3.1.20, 2.3.1.22, 2.3.1.26
   oleoyl-CoA + diglyceride (1-18:1, 2-18:1) => CoA + triglyceride (1-18:1, 2-18:1, 3-18:1)  (endoplasmic reticulum membrane)
   Genes: ARE1 [YCR048W] or ARE2 [YNR019W] or DGA1 [YOR245C]
   Evidence: PMID 22345606

186. dihydroxyacetone phosphate acyltransferase (16:0), ER membrane, EC 2.3.1.15, 2.3.1.42
   2 H+ + palmitoyl-CoA + dihydroxyacetone phosphate => CoA + acylglycerone phosphate (16:0)  (endoplasmic reticulum membrane)
   Genes: SCT1 [YBL011W] or GPT2 [YKR067W]
   Evidence: PMID 22345606
   Note: model.S(1281,1004) curated (PR #222)

187. dihydroxyacetone phosphate acyltransferase (16:1), ER membrane, EC 2.3.1.15, 2.3.1.42
   2 H+ + palmitoleoyl-CoA(4-) + dihydroxyacetone phosphate => CoA + acylglycerone phosphate (16:1)  (endoplasmic reticulum membrane)
   Genes: SCT1 [YBL011W] or GPT2 [YKR067W]
   Evidence: PMID 22345606
   Note: model.S(1281,1005) curated (PR #222)

188. dihydroxyacetone phosphate acyltransferase (18:0), ER membrane, EC 2.3.1.15, 2.3.1.42
   2 H+ + stearoyl-CoA + dihydroxyacetone phosphate => CoA + acylglycerone phosphate (18:0)  (endoplasmic reticulum membrane)
   Genes: GPT2 [YKR067W]
   Evidence: PMID 22345606
   Note: model.S(1281,1006) curated (PR #222)

189. dihydroxyacetone phosphate acyltransferase (18:1), ER membrane, EC 2.3.1.15, 2.3.1.42
   2 H+ + oleoyl-CoA + dihydroxyacetone phosphate => CoA + acylglycerone phosphate (18:1)  (endoplasmic reticulum membrane)
   Genes: GPT2 [YKR067W]
   Evidence: PMID 22345606
   Note: model.S(1281,1007) curated (PR #222)

190. glycerol-3-phosphate acyltransferase (16:0), lipid particle, EC 2.3.1.15, 2.3.1.42
   glycerol 3-phosphate [lipid particle] + 2 H+ [endoplasmic reticulum membrane] + palmitoyl-CoA [lipid particle] => CoA [lipid particle] + 1-acyl-sn-glycerol 3-phosphate (16:0) [lipid particle]
   Genes: GPT2 [YKR067W]
   Evidence: PMID 22345606
   Note: model.S(1281,1008) curated (PR #222)

191. 1-acyl-sn-glycerol-3-phosphate acyltransferase (1-16:0, 2-18:1), lipid particle, EC 2.3.1.51, 3.1.1.3
   oleoyl-CoA + 1-acyl-sn-glycerol 3-phosphate (16:0) => CoA + phosphatidate (1-16:0, 2-18:1)  (lipid particle)
   Genes: SLC1 [YDL052C] or TGL4 [YKR089C] or TGL5 [YOR081C]
   Evidence: PMID 22345606

192. glycerol-3-phosphate acyltransferase (16:1), lipid particle, EC 2.3.1.15, 2.3.1.42
   glycerol 3-phosphate [lipid particle] + 2 H+ [endoplasmic reticulum membrane] + palmitoleoyl-CoA(4-) [lipid particle] => CoA [lipid particle] + 1-acyl-sn-glycerol 3-phosphate (16:1) [lipid particle]
   Genes: GPT2 [YKR067W]
   Evidence: PMID 22345606
   Note: model.S(1281,1009) curated (PR #222)

193. 1-acyl-sn-glycerol-3-phosphate acyltransferase (1-16:1, 2-18:1), lipid particle, EC 2.3.1.51, 3.1.1.3
   oleoyl-CoA + 1-acyl-sn-glycerol 3-phosphate (16:1) => CoA + phosphatidate (1-16:1, 2-18:1)  (lipid particle)
   Genes: SLC1 [YDL052C] or TGL4 [YKR089C] or TGL5 [YOR081C]
   Evidence: PMID 22345606

194. glycerol-3-phosphate acyltransferase (18:0), lipid particle, EC 2.3.1.15, 2.3.1.42
   glycerol 3-phosphate [lipid particle] + 2 H+ [endoplasmic reticulum membrane] + stearoyl-CoA [lipid particle] => CoA [lipid particle] + 1-acyl-sn-glycerol 3-phosphate (18:0) [lipid particle]
   Genes: GPT2 [YKR067W]
   Evidence: PMID 22345606
   Note: model.S(1281,1010) curated (PR #222)

195. 1-acyl-sn-glycerol-3-phosphate acyltransferase (1-18:0, 2-18:1), lipid particle, EC 2.3.1.51, 3.1.1.3
   oleoyl-CoA + 1-acyl-sn-glycerol 3-phosphate (18:0) => CoA + phosphatidate (1-18:0, 2-18:1)  (lipid particle)
   Genes: SLC1 [YDL052C] or TGL4 [YKR089C] or TGL5 [YOR081C]
   Evidence: PMID 22345606

196. glycerol-3-phosphate acyltransferase (18:1), lipid particle, EC 2.3.1.15, 2.3.1.42
   glycerol 3-phosphate [lipid particle] + 2 H+ [endoplasmic reticulum membrane] + oleoyl-CoA [lipid particle] => CoA [lipid particle] + 1-acyl-sn-glycerol 3-phosphate (18:1) [lipid particle]
   Genes: GPT2 [YKR067W]
   Evidence: PMID 22345606
   Note: model.S(1281,1011) curated (PR #222)

197. 1-acyl-sn-glycerol-3-phosphate acyltransferase (1-18:1, 2-18:1), lipid particle, EC 2.3.1.51, 3.1.1.3
   oleoyl-CoA + 1-acyl-sn-glycerol 3-phosphate (18:1) => CoA + phosphatidate (1-18:1, 2-18:1)  (lipid particle)
   Genes: SLC1 [YDL052C] or TGL4 [YKR089C] or TGL5 [YOR081C]
   Evidence: PMID 22345606

198. dihydroxyacetone phosphate acyltransferase (16:0), lipid particle, EC 2.3.1.15, 2.3.1.42
   dihydroxyacetone phosphate + 2 H+ + palmitoyl-CoA => CoA + acylglycerone phosphate (16:0)  (lipid particle)
   Genes: GPT2 [YKR067W]
   Evidence: PMID 22345606
   Note: model.S(605,1012) curated (PR #222)

199. dihydroxyacetone phosphate acyltransferase (16:1), lipid particle, EC 2.3.1.15, 2.3.1.42
   dihydroxyacetone phosphate + 2 H+ + palmitoleoyl-CoA(4-) => CoA + acylglycerone phosphate (16:1)  (lipid particle)
   Genes: GPT2 [YKR067W]
   Evidence: PMID 22345606
   Note: model.S(605,1013) curated (PR #222)

200. dihydroxyacetone phosphate acyltransferase (18:0), lipid particle, EC 2.3.1.15, 2.3.1.42
   dihydroxyacetone phosphate + 2 H+ + stearoyl-CoA => CoA + acylglycerone phosphate (18:0)  (lipid particle)
   Genes: GPT2 [YKR067W]
   Evidence: PMID 22345606
   Note: model.S(605,1014) curated (PR #222)

201. dihydroxyacetone phosphate acyltransferase (18:1), lipid particle, EC 2.3.1.15, 2.3.1.42
   dihydroxyacetone phosphate + 2 H+ + oleoyl-CoA => CoA + acylglycerone phosphate (18:1)  (lipid particle)
   Genes: GPT2 [YKR067W]
   Evidence: PMID 22345606
   Note: model.S(605,1015) curated (PR #222)

202. lysoPA phosphatase (16:0), cytoplasm
   H2O + 1-acyl-sn-glycerol 3-phosphate (16:0) => 2 H+ + phosphate + 1-monoglyceride (16:0)  (cytoplasm)
   Genes: PHM8 [YER037W]
   Evidence: PMID 22345606
   Note: model.S(601,1914) curated (PR #222)

203. lysoPA phosphatase (16:1), cytoplasm
   H2O + 1-acyl-sn-glycerol 3-phosphate (16:1) => 2 H+ + phosphate + 1-monoglyceride (16:1)  (cytoplasm)
   Genes: PHM8 [YER037W]
   Evidence: PMID 22345606
   Note: model.S(601,1915) curated (PR #222)

204. lysoPA phosphatase (18:0), cytoplasm
   H2O + 1-acyl-sn-glycerol 3-phosphate (18:0) => 2 H+ + phosphate + 1-monoglyceride (18:0)  (cytoplasm)
   Genes: PHM8 [YER037W]
   Evidence: PMID 22345606
   Note: model.S(601,1916) curated (PR #222)

205. lysoPA phosphatase (18:1), cytoplasm
   H2O + 1-acyl-sn-glycerol 3-phosphate (18:1) => 2 H+ + phosphate + 1-monoglyceride (18:1)  (cytoplasm)
   Genes: PHM8 [YER037W]
   Evidence: PMID 22345606
   Note: model.S(601,1917) curated (PR #222)

206. lysoPA phosphatase (16:0), vacuolar membrane, EC 3.1.3.4, 3.1.3.81
   H2O + 1-acyl-sn-glycerol 3-phosphate (16:0) => phosphate + 2 H+ + 1-monoglyceride (16:0)  (vacuolar membrane)
   Genes: DPP1 [YDR284C]
   Evidence: PMID 22345606
   Note: model.S(1658,1918) curated (PR #222)

207. lysoPA phosphatase (16:1), vacuolar membrane, EC 3.1.3.4, 3.1.3.81
   H2O + 1-acyl-sn-glycerol 3-phosphate (16:1) => phosphate + 2 H+ + 1-monoglyceride (16:1)  (vacuolar membrane)
   Genes: DPP1 [YDR284C]
   Evidence: PMID 22345606
   Note: model.S(1658,1919) curated (PR #222)

208. lysoPA phosphatase (18:0), vacuolar membrane, EC 3.1.3.4, 3.1.3.81
   H2O + 1-acyl-sn-glycerol 3-phosphate (18:0) => phosphate + 2 H+ + 1-monoglyceride (18:0)  (vacuolar membrane)
   Genes: DPP1 [YDR284C]
   Evidence: PMID 22345606
   Note: model.S(1658,1920) curated (PR #222)

209. lysoPA phosphatase (18:1), vacuolar membrane, EC 3.1.3.4, 3.1.3.81
   H2O + 1-acyl-sn-glycerol 3-phosphate (18:1) => phosphate + 2 H+ + 1-monoglyceride (18:1)  (vacuolar membrane)
   Genes: DPP1 [YDR284C]
   Evidence: PMID 22345606
   Note: model.S(1658,1921) curated (PR #222)

210. lysoPA phosphatase (16:0), Golgi membrane, EC 3.1.3.-, 3.1.3.4
   H2O + 1-acyl-sn-glycerol 3-phosphate (16:0) => phosphate + 2 H+ + 1-monoglyceride (16:0)  (Golgi membrane)
   Genes: LPP1 [YDR503C]
   Evidence: PMID 22345606
   Note: model.S(1640,1922) curated (PR #222)

211. lysoPA phosphatase (16:1), Golgi membrane, EC 3.1.3.-, 3.1.3.4
   H2O + 1-acyl-sn-glycerol 3-phosphate (16:1) => phosphate + 2 H+ + 1-monoglyceride (16:1)  (Golgi membrane)
   Genes: LPP1 [YDR503C]
   Evidence: PMID 22345606
   Note: model.S(1640,1923) curated (PR #222)

212. lysoPA phosphatase (18:0), Golgi membrane, EC 3.1.3.-, 3.1.3.4
   H2O + 1-acyl-sn-glycerol 3-phosphate (18:0) => phosphate + 2 H+ + 1-monoglyceride (18:0)  (Golgi membrane)
   Genes: LPP1 [YDR503C]
   Evidence: PMID 22345606
   Note: model.S(1640,1924) curated (PR #222)

213. lysoPA phosphatase (18:1), Golgi membrane, EC 3.1.3.-, 3.1.3.4
   H2O + 1-acyl-sn-glycerol 3-phosphate (18:1) => phosphate + 2 H+ + 1-monoglyceride (18:1)  (Golgi membrane)
   Genes: LPP1 [YDR503C]
   Evidence: PMID 22345606
   Note: model.S(1640,1925) curated (PR #222)

214. PC phospholipase A2 (1-16:0, 2-16:1), lipid particle, EC 3.1.1.3
   H2O + phosphatidylcholine (1-16:0, 2-16:1) => H+ + palmitoleate + 1-acylglycerophosphocholine (16:0)  (lipid particle)
   Genes: TGL4 [YKR089C]
   Evidence: PMID 22345606

215. PC phospholipase A2 (1-16:1, 2-16:1), lipid particle, EC 3.1.1.3
   H2O + phosphatidylcholine (1-16:1, 2-16:1) => H+ + palmitoleate + 1-acylglycerophosphocholine (16:1)  (lipid particle)
   Genes: TGL4 [YKR089C]
   Evidence: PMID 22345606

216. PC phospholipase A2 (1-18:0, 2-16:1), lipid particle, EC 3.1.1.3
   H2O + phosphatidylcholine (1-18:0, 2-16:1) => H+ + palmitoleate + 1-acylglycerophosphocholine (18:0)  (lipid particle)
   Genes: TGL4 [YKR089C]
   Evidence: PMID 22345606

217. PC phospholipase A2 (1-18:1, 2-16:1), lipid particle, EC 3.1.1.3
   H2O + phosphatidylcholine (1-18:1, 2-16:1) => H+ + palmitoleate + 1-acylglycerophosphocholine (18:1)  (lipid particle)
   Genes: TGL4 [YKR089C]
   Evidence: PMID 22345606

218. PC phospholipase A2 (1-16:0, 2-18:1), lipid particle, EC 3.1.1.3
   H2O + phosphatidylcholine (1-16:0, 2-18:1) => H+ + oleate + 1-acylglycerophosphocholine (16:0)  (lipid particle)
   Genes: TGL4 [YKR089C]
   Evidence: PMID 22345606

219. PC phospholipase A2 (1-16:1, 2-18:1), lipid particle, EC 3.1.1.3
   H2O + phosphatidylcholine (1-16:1, 2-18:1) => H+ + oleate + 1-acylglycerophosphocholine (16:1)  (lipid particle)
   Genes: TGL4 [YKR089C]
   Evidence: PMID 22345606

220. PC phospholipase A2 (1-18:0, 2-18:1), lipid particle, EC 3.1.1.3
   H2O + phosphatidylcholine (1-18:0, 2-18:1) => H+ + oleate + 1-acylglycerophosphocholine (18:0)  (lipid particle)
   Genes: TGL4 [YKR089C]
   Evidence: PMID 22345606

221. PC phospholipase A2 (1-18:1, 2-18:1), lipid particle, EC 3.1.1.3
   H2O + phosphatidylcholine (1-18:1, 2-18:1) => H+ + oleate + 1-acylglycerophosphocholine (18:1)  (lipid particle)
   Genes: TGL4 [YKR089C]
   Evidence: PMID 22345606

222. PE phospholipase A2 (1-16:0, 2-16:1), lipid particle, EC 3.1.1.3
   H2O + phosphatidylethanolamine (1-16:0, 2-16:1) => H+ + palmitoleate + 1-acylglycerophosphoethanolamine (16:0)  (lipid particle)
   Genes: TGL4 [YKR089C]
   Evidence: PMID 22345606

223. lysoPE (1-16:0) oleoyl-CoA acyltransferase, lipid particle, EC 3.1.1.3
   oleoyl-CoA + 1-acylglycerophosphoethanolamine (16:0) => CoA + phosphatidylethanolamine (1-16:0, 2-18:1)  (lipid particle)
   Genes: TGL3 [YMR313C]
   Evidence: PMID 20016004

224. PE phospholipase A2 (1-16:0, 2-18:1), lipid particle, EC 3.1.1.3
   H2O + phosphatidylethanolamine (1-16:0, 2-18:1) => H+ + oleate + 1-acylglycerophosphoethanolamine (16:0)  (lipid particle)
   Genes: TGL4 [YKR089C]
   Evidence: PMID 22345606

225. PE phospholipase A2 (1-16:1, 2-16:1), lipid particle, EC 3.1.1.3
   H2O + phosphatidylethanolamine (1-16:1, 2-16:1) => H+ + palmitoleate + 1-acylglycerophosphoethanolamine (16:1)  (lipid particle)
   Genes: TGL4 [YKR089C]
   Evidence: PMID 22345606

226. lysoPE (1-16:1) oleoyl-CoA acyltransferase, lipid particle, EC 3.1.1.3
   oleoyl-CoA + 1-acylglycerophosphoethanolamine (16:1) => CoA + phosphatidylethanolamine (1-16:1, 2-18:1)  (lipid particle)
   Genes: TGL3 [YMR313C]
   Evidence: PMID 20016004

227. PE phospholipase A2 (1-16:1, 2-18:1), lipid particle, EC 3.1.1.3
   H2O + phosphatidylethanolamine (1-16:1, 2-18:1) => H+ + oleate + 1-acylglycerophosphoethanolamine (16:1)  (lipid particle)
   Genes: TGL4 [YKR089C]
   Evidence: PMID 22345606